Valine, leucine and isoleucine degradation in Lactiplantibacillus plantarum
Subsystem of Lactobacillus plantarum strain ATCC 8014 (Tjmoutinho/Lactobacillus), a genome-scale metabolic model of Lactiplantibacillus plantarum. It holds 3 reactions and 1 gene.
The model file names no subsystems; reactions are grouped by the subsystem or pathway that their identifiers have in BiGG, VMH, KEGG or MetaCyc, so a group may be only a fragment of its pathway.

1. L-Isoleucine:2-oxoglutarate aminotransferase, EC 2.6.1.42
   2-Oxoglutarate + L-Isoleucine ⇌ L-Glutamate + 3MOP  (cytosol)
   Genes: 1590_._586_._peg_._841

2. L-Valine:2-oxoglutarate aminotransferase, EC 2.6.1.42, 2.6.1.6
   2-Oxoglutarate + L-Valine ⇌ L-Glutamate + 3-Methyl-2-oxobutanoate  (cytosol)
   Genes: 1590_._586_._peg_._841

3. L-Leucine:2-oxoglutarate aminotransferase, EC 2.6.1.42, 2.6.1.6, 2.6.1.67
   2-Oxoglutarate + L-Leucine ⇌ L-Glutamate + 4MOP  (cytosol)
   Genes: 1590_._586_._peg_._841